AGORA2 Bacillus cereus MSX D12: Fatty acid synthesis
Organism: Bacillus cereus MSX D12
133 reactions and 37 genes.

- 2-methylpropionyl-ACP,isobutyryl-ACP + H+ + Malonyl-[acyl-carrier protein] → 4-methyl-3-oxo-pentanoyl-ACP + acyl carrier protein + CO2 in the cytosol. 2-methylpropionyl-ACPmalonyl-[acyl-carrier-protein] C-acyltransferase (decarboxylating) (EC 2.3.1.41), encoded by II9_RS21485 and (II9_RS21490 or II9_RS18010). MetaNetX MNXR47568.
- 4-methyl-3-oxo-pentanoyl-ACP + H+ + NADPH ⇌ 4-methyl-3-hydroxy-pentanoyl-ACP + NADP+ in the cytosol. 4-methyl-3-oxo-pentanoyl-ACPNADP+ oxidoreductase (EC 1.1.1.100), encoded by II9_RS10690 or II9_RS04805 or II9_RS07950 or II9_RS26735 or II9_RS17840 or II9_RS09150 or II9_RS14905. MetaNetX MNXR27684.
- 3-methylbutanoyl-ACP,isovaleryl-ACP + H+ + Malonyl-[acyl-carrier protein] → 5-methyl-3-oxo-hexanoyl-ACP + acyl carrier protein + CO2 in the cytosol. 3-methylbutanoyl-ACPmalonyl-[acyl-carrier-protein] C-acyltransferase (decarboxylating) (EC 2.3.1.41), encoded by II9_RS21485 and (II9_RS18010 or II9_RS21490). MetaNetX MNXR47561.
- 5-methyl-3-oxo-hexanoyl-ACP + H+ + NADPH ⇌ 5-methyl-3-hydroxy-hexanoyl-ACP + NADP+ in the cytosol. 5-methyl-3-oxo-hexanoyl-ACPNADP+ oxidoreductase (EC 1.1.1.100), encoded by II9_RS17840 or II9_RS26735 or II9_RS14905 or II9_RS09150 or II9_RS04805 or II9_RS07950 or II9_RS10690. MetaNetX MNXR27659.
- 5-methyl-3-hydroxy-hexanoyl-ACP → 5-methyl-trans-hex-2-enoyl-ACP + H2O in the cytosol. 5-methyl-3-hydroxy-hexanoyl-ACP hydro-lyase (EC 4.2.1.59), no gene assigned. MetaNetX MNXR27660.
- 5-methyl-trans-hex-2-enoyl-ACP + H+ + NADH → 5-methyl-hexanoyl-ACP + NAD+ in the cytosol. 5-methyl-trans-hex-2-enoyl-ACPNAD+ oxidoreductase (A-specific) (EC 1.3.1.9), encoded by II9_RS21270. MetaNetX MNXR27713.
- 5-methyl-hexanoyl-ACP + H+ + Malonyl-[acyl-carrier protein] → 7-methyl-3-oxo-octanoyl-ACP + acyl carrier protein + CO2 in the cytosol. 5-methyl-hexanoyl-ACPmalonyl-[acyl-carrier-protein] C-acyltransferase (decarboxylating) (EC 2.3.1.41), encoded by (II9_RS18010 or II9_RS21490) and II9_RS21485. MetaNetX MNXR47562.
- 7-methyl-3-oxo-octanoyl-ACP + H+ + NADPH ⇌ 7-methyl-3-hydroxy-octanoyl-ACP + NADP+ in the cytosol. 7-methyl-3-oxo-octanoyl-ACPNADP+ oxidoreductase (EC 1.1.1.100), encoded by II9_RS09150 or II9_RS14905 or II9_RS26735 or II9_RS17840 or II9_RS10690 or II9_RS04805 or II9_RS07950. MetaNetX MNXR27663.
- 7-methyl-3-hydroxy-octanoyl-ACP → 7-methyl-trans-oct-2-enoyl-ACP + H2O in the cytosol. 7-methyl-3-hydroxy-octanoyl-ACP hydro-lyase (EC 4.2.1.59), no gene assigned. MetaNetX MNXR27664.
- 7-methyl-trans-oct-2-enoyl-ACP + H+ + NADH → 7-methyl-octanoyl-ACP + NAD+ in the cytosol. 7-methyl-trans-oct-2-enoyl-ACPNAD+ oxidoreductase (A-specific) (EC 1.3.1.9), encoded by II9_RS21270. MetaNetX MNXR27714.
- 7-methyl-octanoyl-ACP + H+ + Malonyl-[acyl-carrier protein] → 9-methyl-3-oxo-decanoyl-ACP + acyl carrier protein + CO2 in the cytosol. 7-methyl-octanoyl-ACPmalonyl-[acyl-carrier-protein] C-acyltransferase (decarboxylating) (EC 2.3.1.41), encoded by II9_RS21485 and (II9_RS18010 or II9_RS21490). MetaNetX MNXR47563.
- 9-methyl-3-oxo-decanoyl-ACP + H+ + NADPH ⇌ 9-methyl-3-hydroxy-decanoyl-ACP + NADP+ in the cytosol. 9-methyl-3-oxo-decanoyl-ACPNADP+ oxidoreductase (EC 1.1.1.100), encoded by II9_RS09150 or II9_RS14905 or II9_RS26735 or II9_RS17840 or II9_RS10690 or II9_RS07950 or II9_RS04805. MetaNetX MNXR27667.
- 9-methyl-3-hydroxy-decanoyl-ACP → 9-methyl-trans-dec-2-enoyl-ACP + H2O in the cytosol. 9-methyl-3-hydroxy-decanoyl-ACP hydro-lyase (EC 4.2.1.59), no gene assigned. MetaNetX MNXR27668.
- 9-methyl-trans-dec-2-enoyl-ACP + H+ + NADH → 9-methyl-decanoyl-ACP + NAD+ in the cytosol. 9-methyl-trans-dec-2-enoyl-ACPNAD+ oxidoreductase (A-specific) (EC 1.3.1.9), encoded by II9_RS21270. MetaNetX MNXR27715.
- 9-methyl-decanoyl-ACP + H+ + Malonyl-[acyl-carrier protein] → 11-methyl-3-oxo-dodecanoyl-ACP + acyl carrier protein + CO2 in the cytosol. 9-methyl-decanoyl-ACPmalonyl-[acyl-carrier-protein] C-acyltransferase (decarboxylating) (EC 2.3.1.41), encoded by (II9_RS21490 or II9_RS18010) and II9_RS21485. MetaNetX MNXR47564.
- 11-methyl-3-oxo-dodecanoyl-ACP + H+ + NADPH ⇌ 11-methyl-3-hydroxy-dodecanoyl-ACP + NADP+ in the cytosol. 11-methyl-3-oxo-dodecanoyl-ACPNADP+ oxidoreductase (EC 1.1.1.100), encoded by II9_RS04805 or II9_RS07950 or II9_RS10690 or II9_RS14905 or II9_RS09150 or II9_RS17840 or II9_RS26735. MetaNetX MNXR27671.
- 11-methyl-3-hydroxy-dodecanoyl-ACP → 11-methyl-trans-dodec-2-enoyl-ACP + H2O in the cytosol. 11-methyl-3-hydroxy-dodecanoyl-ACP hydro-lyase (EC 4.2.1.59), no gene assigned. MetaNetX MNXR27672.
- 11-methyl-trans-dodec-2-enoyl-ACP + H+ + NADH → 11-methyl-dodecanoyl-ACP + NAD+ in the cytosol. 11-methyl-trans-dodec-2-enoyl-ACPNAD+ oxidoreductase (A-specific) (EC 1.3.1.9), encoded by II9_RS21270. MetaNetX MNXR27716.
- 11-methyl-dodecanoyl-ACP + H+ + Malonyl-[acyl-carrier protein] → 13-methyl-3-oxo-tetra-decanoyl-ACP + acyl carrier protein + CO2 in the cytosol. 11-methyl-dodecanoyl-ACPmalonyl-[acyl-carrier-protein] C-acyltransferase (decarboxylating) (EC 2.3.1.41), encoded by (II9_RS21490 or II9_RS18010) and II9_RS21485. MetaNetX MNXR47565.
- 13-methyl-3-oxo-tetra-decanoyl-ACP + H+ + NADPH ⇌ 13-methyl-3-hydroxy-tetra-decanoyl-ACP + NADP+ in the cytosol. 13-methyl-3-oxo-tetra-decanoyl-ACPNADP+ oxidoreductase (EC 1.1.1.100), encoded by II9_RS04805 or II9_RS07950 or II9_RS10690 or II9_RS17840 or II9_RS26735 or II9_RS14905 or II9_RS09150. MetaNetX MNXR27675.
- 13-methyl-3-hydroxy-tetra-decanoyl-ACP → 13-methyl-trans-tetra-dec-2-enoyl-ACP + H2O in the cytosol. 13-methyl-3-hydroxy-tetra-decanoyl-ACP hydro-lyase (EC 4.2.1.59), no gene assigned. MetaNetX MNXR27676.
- 13-methyl-trans-tetra-dec-2-enoyl-ACP + H+ + NADH → 13-methyl-tetra-decanoyl-ACP + NAD+ in the cytosol. 13-methyl-trans-tetra-dec-2-enoyl-ACPNAD+ oxidoreductase (A-specific) (EC 1.3.1.9), encoded by II9_RS21270. MetaNetX MNXR27717.
- 13-methyl-tetra-decanoyl-ACP + H+ + Malonyl-[acyl-carrier protein] → 15-methyl-3-oxo-hexa-decanoyl-ACP + acyl carrier protein + CO2 in the cytosol. 13-methyl-tetra-decanoyl-ACPmalonyl-[acyl-carrier-protein] C-acyltransferase (decarboxylating) (EC 2.3.1.41), encoded by II9_RS21485 and (II9_RS21490 or II9_RS18010). MetaNetX MNXR47566.
- 15-methyl-3-oxo-hexa-decanoyl-ACP + H+ + NADPH ⇌ 15-methyl-3-hydroxy-hexa-decanoyl-ACP + NADP+ in the cytosol. 15-methyl-3-oxo-hexa-decanoyl-ACPNADP+ oxidoreductase (EC 1.1.1.100), encoded by II9_RS17840 or II9_RS26735 or II9_RS14905 or II9_RS09150 or II9_RS04805 or II9_RS07950 or II9_RS10690. MetaNetX MNXR27679.
- 15-methyl-3-hydroxy-hexa-decanoyl-ACP → 15-methyl-trans-hexa-dec-2-enoyl-ACP + H2O in the cytosol. 15-methyl-3-hydroxy-hexa-decanoyl-ACP hydro-lyase (EC 4.2.1.59), no gene assigned. MetaNetX MNXR27680.
- 15-methyl-trans-hexa-dec-2-enoyl-ACP + H+ + NADH → 15-methyl-hexa-decanoyl-ACP + NAD+ in the cytosol. 15-methyl-trans-hexa-dec-2-enoyl-ACPNAD+ oxidoreductase (A-specific) (EC 1.3.1.9), encoded by II9_RS21270. MetaNetX MNXR27718.
- 2-methylbutanoyl-ACP,2-methylbutyryl-ACP + H+ + Malonyl-[acyl-carrier protein] → 4-methyl-3-oxo-hexanoyl-ACP + acyl carrier protein + CO2 in the cytosol. 4-methyl-3-oxo-hexanoyl-ACPmalonyl-[acyl-carrier-protein] C-acyltransferase (decarboxylating) (EC 2.3.1.41), encoded by (II9_RS21490 or II9_RS18010) and II9_RS21485. MetaNetX MNXR47554.
- 4-methyl-3-oxo-hexanoyl-ACP + H+ + NADPH ⇌ 4-methyl-3-hydroxy-hexanoyl-ACP + NADP+ in the cytosol. 4-methyl-3-oxo-hexanoyl-ACPNADP+ oxidoreductase (EC 1.1.1.100), encoded by II9_RS09150 or II9_RS14905 or II9_RS26735 or II9_RS17840 or II9_RS10690 or II9_RS04805 or II9_RS07950. MetaNetX MNXR27634.
- 4-methyl-3-hydroxy-hexanoyl-ACP → 4-methyl-trans-hex-2-enoyl-ACP + H2O in the cytosol. 4-methyl-3-hydroxy-hexanoyl-ACP hydro-lyase (EC 4.2.1.59), no gene assigned. MetaNetX MNXR27635.
- 4-methyl-trans-hex-2-enoyl-ACP + H+ + NADH → 4-methyl-hexanoyl-ACP + NAD+ in the cytosol. 4-methyl-trans-hex-2-enoyl-ACPNAD+ oxidoreductase (A-specific) (EC 1.3.1.9), encoded by II9_RS21270. MetaNetX MNXR27707.
- 4-methyl-hexanoyl-ACP + H+ + Malonyl-[acyl-carrier protein] → 6-methyl-3-oxo-octanoyl-ACP + acyl carrier protein + CO2 in the cytosol. 4-methyl-hexanoyl-ACPmalonyl-[acyl-carrier-protein] C-acyltransferase (decarboxylating) (EC 2.3.1.41), encoded by II9_RS21485 and (II9_RS21490 or II9_RS18010). MetaNetX MNXR47555.
- 6-methyl-3-oxo-octanoyl-ACP + H+ + NADPH ⇌ 6-methyl-3-hydroxy-octanoyl-ACP + NADP+ in the cytosol. 6-methyl-3-oxo-octanoyl-ACPNADP+ oxidoreductase (EC 1.1.1.100), encoded by II9_RS14905 or II9_RS09150 or II9_RS17840 or II9_RS26735 or II9_RS04805 or II9_RS07950 or II9_RS10690. MetaNetX MNXR27638.
- 6-methyl-3-hydroxy-octanoyl-ACP → 6-methyl-trans-oct-2-enoyl-ACP + H2O in the cytosol. 6-methyl-3-hydroxy-octanoyl-ACP hydro-lyase (EC 4.2.1.59), no gene assigned. MetaNetX MNXR27639.
- 6-methyl-trans-oct-2-enoyl-ACP + H+ + NADH → 6-methyl-octanoyl-ACP + NAD+ in the cytosol. 6-methyl-trans-oct-2-enoyl-ACPNAD+ oxidoreductase (A-specific) (EC 1.3.1.9), encoded by II9_RS21270. MetaNetX MNXR27708.
- 6-methyl-octanoyl-ACP + H+ + Malonyl-[acyl-carrier protein] → 8-methyl-3-oxo-decanoyl-ACP + acyl carrier protein + CO2 in the cytosol. 6-methyl-octanoyl-ACPmalonyl-[acyl-carrier-protein] C-acyltransferase (decarboxylating) (EC 2.3.1.41), encoded by II9_RS21485 and (II9_RS21490 or II9_RS18010). MetaNetX MNXR47556.
- 8-methyl-3-oxo-decanoyl-ACP + H+ + NADPH ⇌ 8-methyl-3-hydroxy-decanoyl-ACP + NADP+ in the cytosol. 8-methyl-3-oxo-decanoyl-ACPNADP+ oxidoreductase (EC 1.1.1.100), encoded by II9_RS26735 or II9_RS17840 or II9_RS09150 or II9_RS14905 or II9_RS10690 or II9_RS04805 or II9_RS07950. MetaNetX MNXR27642.
- 8-methyl-3-hydroxy-decanoyl-ACP → 8-methyl-trans-dec-2-enoyl-ACP + H2O in the cytosol. 8-methyl-3-hydroxy-decanoyl-ACP hydro-lyase (EC 4.2.1.59), no gene assigned. MetaNetX MNXR27643.
- 8-methyl-trans-dec-2-enoyl-ACP + H+ + NADH → 8-methyl-decanoyl-ACP + NAD+ in the cytosol. 8-methyl-trans-dec-2-enoyl-ACPNAD+ oxidoreductase (A-specific) (EC 1.3.1.9), encoded by II9_RS21270. MetaNetX MNXR27709.
- 8-methyl-decanoyl-ACP + H+ + Malonyl-[acyl-carrier protein] → 10-methyl-3-oxo-dodecanoyl-ACP + acyl carrier protein + CO2 in the cytosol. 8-methyl-decanoyl-ACPmalonyl-[acyl-carrier-protein] C-acyltransferase (decarboxylating) (EC 2.3.1.41), encoded by II9_RS21485 and (II9_RS18010 or II9_RS21490). MetaNetX MNXR47557.
- 10-methyl-3-oxo-dodecanoyl-ACP + H+ + NADPH ⇌ 10-methyl-3-hydroxy-dodecanoyl-ACP + NADP+ in the cytosol. 10-methyl-3-oxo-dodecanoyl-ACPNADP+ oxidoreductase (EC 1.1.1.100), encoded by II9_RS17840 or II9_RS26735 or II9_RS14905 or II9_RS09150 or II9_RS07950 or II9_RS04805 or II9_RS10690. MetaNetX MNXR27646.
- 10-methyl-3-hydroxy-dodecanoyl-ACP → 10-methyl-trans-dodec-2-enoyl-ACP + H2O in the cytosol. 10-methyl-3-hydroxy-dodecanoyl-ACP hydro-lyase (EC 4.2.1.59), no gene assigned. MetaNetX MNXR27647.
- 10-methyl-trans-dodec-2-enoyl-ACP + H+ + NADH → 10-methyl-dodecanoyl-ACP + NAD+ in the cytosol. 10-methyl-trans-dodec-2-enoyl-ACPNAD+ oxidoreductase (A-specific) (EC 1.3.1.9), encoded by II9_RS21270. MetaNetX MNXR27710.
- 10-methyl-dodecanoyl-ACP + H+ + Malonyl-[acyl-carrier protein] → 12-methyl-3-oxo-tetra-decanoyl-ACP + acyl carrier protein + CO2 in the cytosol. 10-methyl-dodecanoyl-ACPmalonyl-[acyl-carrier-protein] C-acyltransferase (decarboxylating) (EC 2.3.1.41), encoded by (II9_RS18010 or II9_RS21490) and II9_RS21485. MetaNetX MNXR47558.
- 12-methyl-3-oxo-tetra-decanoyl-ACP + H+ + NADPH ⇌ 12-methyl-3-hydroxy-tetra-decanoyl-ACP + NADP+ in the cytosol. 12-methyl-3-oxo-tetra-decanoyl-ACPNADP+ oxidoreductase (EC 1.1.1.100), encoded by II9_RS04805 or II9_RS07950 or II9_RS10690 or II9_RS14905 or II9_RS09150 or II9_RS17840 or II9_RS26735. MetaNetX MNXR27650.
- 12-methyl-3-hydroxy-tetra-decanoyl-ACP → 12-methyl-trans-tetra-dec-2-enoyl-ACP + H2O in the cytosol. 12-methyl-3-hydroxy-tetra-decanoyl-ACP hydro-lyase (EC 4.2.1.59), no gene assigned. MetaNetX MNXR27651.
- 12-methyl-trans-tetra-dec-2-enoyl-ACP + H+ + NADH → 12-methyl-tetra-decanoyl-ACP + NAD+ in the cytosol. 12-methyl-trans-tetra-dec-2-enoyl-ACPNAD+ oxidoreductase (A-specific) (EC 1.3.1.9), encoded by II9_RS21270. MetaNetX MNXR27711.
- 12-methyl-tetra-decanoyl-ACP + H+ + Malonyl-[acyl-carrier protein] → 14-methyl-3-oxo-hexa-decanoyl-ACP + acyl carrier protein + CO2 in the cytosol. 12-methyl-tetra-decanoyl-ACPmalonyl-[acyl-carrier-protein] C-acyltransferase (decarboxylating) (EC 2.3.1.41), encoded by (II9_RS21490 or II9_RS18010) and II9_RS21485. MetaNetX MNXR47559.
- 14-methyl-3-oxo-hexa-decanoyl-ACP + H+ + NADPH ⇌ 14-methyl-3-hydroxy-hexa-decanoyl-ACP + NADP+ in the cytosol. 14-methyl-3-oxo-hexa-decanoyl-ACPNADP+ oxidoreductase (EC 1.1.1.100), encoded by II9_RS14905 or II9_RS09150 or II9_RS17840 or II9_RS26735 or II9_RS07950 or II9_RS04805 or II9_RS10690. MetaNetX MNXR27654.
- 14-methyl-3-hydroxy-hexa-decanoyl-ACP → 14-methyl-trans-hexa-dec-2-enoyl-ACP + H2O in the cytosol. 14-methyl-3-hydroxy-hexa-decanoyl-ACP hydro-lyase (EC 4.2.1.59), no gene assigned. MetaNetX MNXR27655.
- 14-methyl-trans-hexa-dec-2-enoyl-ACP + H+ + NADH → 14-methyl-hexa-decanoyl-ACP + NAD+ in the cytosol. 14-methyl-trans-hexa-dec-2-enoyl-ACPNAD+ oxidoreductase (A-specific) (EC 1.3.1.9), encoded by II9_RS21270. MetaNetX MNXR27712.
- 10-methyl-trans-undec-2-enoyl-ACP + H+ + NADH → 10-methyl-undecanoyl-ACP + NAD+ in the cytosol. 10-methyl-trans-undec-2-enoyl-ACPNAD+ oxidoreductase (A-specific) (EC 1.3.1.9), encoded by II9_RS21270. MetaNetX MNXR27722.
- 10-methyl-undecanoyl-ACP + H+ + Malonyl-[acyl-carrier protein] → 12-methyl-3-oxo-tridecanoyl-ACP + acyl carrier protein + CO2 in the cytosol. 10-methyl-undecanoyl-ACPmalonyl-[acyl-carrier-protein] C-acyltransferase (decarboxylating) (EC 2.3.1.41), encoded by II9_RS21485 and (II9_RS21490 or II9_RS18010). MetaNetX MNXR47572.
- 12-methyl-3-oxo-tridecanoyl-ACP + H+ + NADPH ⇌ 12-methyl-3-hydroxy-tridecanoyl-ACP + NADP+ in the cytosol. 12-methyl-3-oxo-tridecanoyl-ACPNADP+ oxidoreductase (EC 1.1.1.100), encoded by II9_RS09150 or II9_RS14905 or II9_RS26735 or II9_RS17840 or II9_RS10690 or II9_RS07950 or II9_RS04805. MetaNetX MNXR27700.
- 12-methyl-trans-tridec-2-enoyl-ACP + H+ + NADH → 12-methyl-tridecanoyl-ACP + NAD+ in the cytosol. 12-methyl-trans-tridec-2-enoyl-ACPNAD+ oxidoreductase (A-specific) (EC 1.3.1.9), encoded by II9_RS21270. MetaNetX MNXR27723.
- 12-methyl-tridecanoyl-ACP + H+ + Malonyl-[acyl-carrier protein] → 14-methyl-3-oxo-pentadecanoyl-ACP + acyl carrier protein + CO2 in the cytosol. 12-methyl-tridecanoyl-ACPmalonyl-[acyl-carrier-protein] C-acyltransferase (decarboxylating) (EC 2.3.1.41), encoded by II9_RS21485 and (II9_RS18010 or II9_RS21490). MetaNetX MNXR47573.
- 14-methyl-3-oxo-pentadecanoyl-ACP + H+ + NADPH ⇌ 14-methyl-3-hydroxy-pentadecanoyl-ACP + NADP+ in the cytosol. 14-methyl-3-oxo-pentadecanoyl-ACPNADP+ oxidoreductase (EC 1.1.1.100), encoded by II9_RS26735 or II9_RS17840 or II9_RS09150 or II9_RS14905 or II9_RS10690 or II9_RS04805 or II9_RS07950. MetaNetX MNXR27704.
- 14-methyl-trans-pentadec-2-enoyl-ACP + H+ + NADH → 14-methyl-pentadecanoyl-ACP + NAD+ in the cytosol. 14-methyl-trans-pentadec-2-enoyl-ACPNAD+ oxidoreductase (A-specific) (EC 1.3.1.9), encoded by II9_RS21270. MetaNetX MNXR27724.
- 4-methyl-trans-pent-2-enoyl-ACP + H+ + NADH → 4-methyl-pentanoyl-ACP + NAD+ in the cytosol. 4-methyl-trans-pent-2-enoyl-ACPNAD+ oxidoreductase (A-specific) (EC 1.3.1.9), encoded by II9_RS21270. MetaNetX MNXR27719.
- 4-methyl-pentanoyl-ACP + H+ + Malonyl-[acyl-carrier protein] → 6-methyl-3-oxo-heptanoyl-ACP + acyl carrier protein + CO2 in the cytosol. 4-methyl-pentanoyl-ACPmalonyl-[acyl-carrier-protein] C-acyltransferase (decarboxylating) (EC 2.3.1.41), encoded by II9_RS21485 and (II9_RS21490 or II9_RS18010). MetaNetX MNXR47569.
- 6-methyl-3-oxo-heptanoyl-ACP + H+ + NADPH ⇌ 6-methyl-3-hydroxy-heptanoyl-ACP + NADP+ in the cytosol. 6-methyl-3-oxo-heptanoyl-ACPNADP+ oxidoreductase (EC 1.1.1.100), encoded by II9_RS26735 or II9_RS17840 or II9_RS09150 or II9_RS14905 or II9_RS10690 or II9_RS04805 or II9_RS07950. MetaNetX MNXR27688.
- 6-methyl-trans-hept-2-enoyl-ACP + H+ + NADH → 6-methyl-heptanoyl-ACP + NAD+ in the cytosol. 6-methyl-trans-hept-2-enoyl-ACPNAD+ oxidoreductase (A-specific) (EC 1.3.1.9), encoded by II9_RS21270. MetaNetX MNXR27720.
- 6-methyl-heptanoyl-ACP + H+ + Malonyl-[acyl-carrier protein] → 8-methyl-3-oxo-nonanoyl-ACP + acyl carrier protein + CO2 in the cytosol. 6-methyl-heptanoyl-ACPmalonyl-[acyl-carrier-protein] C-acyltransferase (decarboxylating) (EC 2.3.1.41), encoded by (II9_RS18010 or II9_RS21490) and II9_RS21485. MetaNetX MNXR47570.
- 8-methyl-3-oxo-nonanoyl-ACP + H+ + NADPH ⇌ 8-methyl-3-hydroxy-nonanoyl-ACP + NADP+ in the cytosol. 8-methyl-3-oxo-nonanoyl-ACPNADP+ oxidoreductase (EC 1.1.1.100), encoded by II9_RS14905 or II9_RS09150 or II9_RS17840 or II9_RS26735 or II9_RS04805 or II9_RS07950 or II9_RS10690. MetaNetX MNXR27692.
- 8-methyl-trans-non-2-enoyl-ACP + H+ + NADH → 8-methyl-nonanoyl-ACP + NAD+ in the cytosol. 8-methyl-trans-non-2-enoyl-ACPNAD+ oxidoreductase (A-specific) (EC 1.3.1.9), encoded by II9_RS21270. MetaNetX MNXR27721.
- 8-methyl-nonanoyl-ACP + H+ + Malonyl-[acyl-carrier protein] → 10-methyl-3-oxo-undecanoyl-ACP + acyl carrier protein + CO2 in the cytosol. 8-methyl-nonanoyl-ACPmalonyl-[acyl-carrier-protein] C-acyltransferase (decarboxylating) (EC 2.3.1.41), encoded by II9_RS21485 and (II9_RS21490 or II9_RS18010). MetaNetX MNXR47571.
- 10-methyl-3-oxo-undecanoyl-ACP + H+ + NADPH ⇌ 10-methyl-3-hydroxy-undecanoyl-ACP + NADP+ in the cytosol. 10-methyl-3-oxo-undecanoyl-ACPNADP+ oxidoreductase (EC 1.1.1.100), encoded by II9_RS07950 or II9_RS04805 or II9_RS10690 or II9_RS14905 or II9_RS09150 or II9_RS17840 or II9_RS26735. MetaNetX MNXR27696.
- 2-Methylprop-2-enoyl-CoA + H2O → (S)-3-Hydroxyisobutyryl-CoA in the cytosol. 3-hydroxyacyl-CoA dehydratase (3-hydroxyisobutyryl-CoA) (EC 4.2.1.17), encoded by WP_000219483.1 or II9_RS05360 or WP_000911290.1 or WP_000914178.1 or WP_000025011.1 or WP_000454170.1. MetaNetX MNXR32870.
- (R)-3-hydroxybutanoyl-CoA(4-) ⇌ crotonoyl-CoA(4-) + H2O in the cytosol. 3-hydroxyacyl-CoA ((R)-3-hydroxybutanoyl-CoA) (EC 4.2.1.55), encoded by WP_000939789.1 or WP_001067916.1 or II9_RS22815 or II9_RS20840. MetaNetX MNXR154.
- (S)-3-hydroxybutanoyl-CoA(4-) ⇌ crotonoyl-CoA(4-) + H2O in the cytosol. 3-hydroxyacyl-CoA dehydratase (3-hydroxybutanoyl-CoA) (EC 4.2.1.17), encoded by WP_000914178.1 or WP_000025011.1 or WP_000454170.1 or WP_000219483.1 or II9_RS05360 or WP_000911290.1. MetaNetX MNXR1863.
- 2-methylcrotonoyl-CoA(4-) + H2O ⇌ (2S,3S)-3-hydroxy-2-methylbutanoyl-CoA(4-) in the cytosol. 2-Methylprop-2-enoyl-CoA (2-Methylbut-2-enoyl-CoA) (EC 4.2.1.17), encoded by (II9_RS05360 or WP_000911290.1 or WP_000219483.1 or WP_000454170.1 or WP_000914178.1 or WP_000025011.1) or II9_RS02805. MetaNetX MNXR1873.
- (2S,3S)-3-hydroxy-2-methylbutanoyl-CoA(4-) + NAD+ ⇌ 2-methylacetoacetyl-CoA(4-) + H+ + NADH in the cytosol. 3-hydroxyacyl-CoA dehydrogenase (2-Methylacetoacetyl-CoA) (EC 1.1.1.35), encoded by ((WP_000486396.1 or II9_RS02805) and II9_RS02805) or (II9_RS02805 or WP_000486396.1). MetaNetX MNXR2909.
- ATP + CoA + tetradecanoate (n-C14:0) → AMP + Diphosphate + Tetradecanoyl-CoA (n-C14:0CoA) in the cytosol. Fatty-Acid- Coenzyme A Ligase (Tetradecanoate) (EC 6.2.1.3), encoded by WP_000282005.1 or II9_RS05350 or II9_RS22900 or II9_RS11370 or WP_000414715.1 or WP_001055184.1 or II9_RS21870 or II9_RS10325 or WP_000980191.1 or II9_RS18020.
- ATP + CoA + Hexadecanoate (n-C16:0) → AMP + Palmitoyl-CoA (n-C16:0CoA) + Diphosphate in the cytosol. C160 Fatty Acid Activation (EC 6.2.1.3), encoded by (II9_RS22900 or WP_000414715.1 or II9_RS11370 or WP_000282005.1 or II9_RS05350 or II9_RS10325 or II9_RS18020 or WP_000980191.1 or II9_RS21870 or WP_001055184.1) or II9_RS15405.
- ATP + CoA + Hexadecenoate (n-C16:1) ⇌ AMP + Hexadecenoyl-CoA (n-C16:1CoA) + Diphosphate in the cytosol. Fatty-Acid- Coenzyme A Ligase (Hexadecenoate), encoded by II9_RS22900 or II9_RS11370 or WP_000414715.1 or II9_RS05350 or WP_000282005.1 or II9_RS10325 or II9_RS18020 or WP_000980191.1 or II9_RS21870 or WP_001055184.1. MetaNetX MNXR99156.
- ATP + CoA + octadecanoate (n-C18:0) → AMP + Diphosphate + Stearoyl-CoA (n-C18:0CoA) in the cytosol. C180 Fatty Acid Activation (EC 6.2.1.3), encoded by II9_RS22900 or WP_000414715.1 or II9_RS11370 or WP_000282005.1 or II9_RS05350 or II9_RS10325 or II9_RS18020 or WP_000980191.1 or II9_RS21870 or WP_001055184.1.
- ATP + CoA + octadecenoate (n-C18:1) → AMP + Octadecenoyl-CoA (n-C18:1CoA) + Diphosphate in the cytosol. C181 Fatty Acid Activation (EC 6.2.1.3), encoded by II9_RS10325 or II9_RS18020 or WP_000980191.1 or II9_RS21870 or WP_001055184.1 or II9_RS22900 or II9_RS11370 or WP_000414715.1 or WP_000282005.1 or II9_RS05350.
- ATP + CoA + Fatty acid (Anteiso-C15:0) ⇌ fa4coa,Anteiso-C15:0 CoA Anteisopentadecanoyl-CoA + AMP + Diphosphate in the cytosol. fatty-acid--CoA ligase (ANTEISO15) (EC 6.2.1.3), encoded by WP_000282005.1 or II9_RS05350 or II9_RS22900 or WP_000414715.1 or II9_RS11370 or II9_RS21870 or WP_001055184.1 or II9_RS10325 or II9_RS18020 or WP_000980191.1. MetaNetX MNXR27602.
- ATP + CoA + Fatty acid (Anteiso-C17:0) ⇌ fa12coa,Anteiso-C17:0 CoA Anteisoheptadecanoyl-CoA + AMP + Diphosphate in the cytosol. fatty-acid--CoA ligase (ANTEISO17) (EC 6.2.1.3), encoded by WP_000980191.1 or II9_RS18020 or II9_RS10325 or WP_001055184.1 or II9_RS21870 or II9_RS11370 or WP_000414715.1 or II9_RS22900 or WP_000282005.1 or II9_RS05350. MetaNetX MNXR27605.
- ATP + CoA + Fatty acid (Iso-C14:0) ⇌ AMP + fa1coa,Iso-C14:0 CoA Isotetradecanoyl-CoA + Diphosphate in the cytosol. fatty-acid--CoA ligase (ISO14) (EC 6.2.1.3), encoded by WP_000980191.1 or II9_RS18020 or II9_RS10325 or WP_001055184.1 or II9_RS21870 or WP_000414715.1 or II9_RS11370 or II9_RS22900 or WP_000282005.1 or II9_RS05350. MetaNetX MNXR27601.
- ATP + CoA + Fatty acid (Iso-C15:0) ⇌ AMP + fa3coa,Iso-C15:0 CoA Isopentadecanoyl-CoA + Diphosphate in the cytosol. fatty-acid--CoA ligase (ISO15) (EC 6.2.1.3), encoded by II9_RS05350 or WP_000282005.1 or WP_000414715.1 or II9_RS11370 or II9_RS22900 or WP_001055184.1 or II9_RS21870 or WP_000980191.1 or II9_RS18020 or II9_RS10325. MetaNetX MNXR27603.
- ATP + CoA + Fatty acid (iso-C16:0) ⇌ AMP + fa6coa,Iso-C16:0 CoA Isohexadecanoyl-CoA + Diphosphate in the cytosol. fatty-acid--CoA ligase (ISO16) (EC 6.2.1.3), encoded by WP_000282005.1 or II9_RS05350 or WP_000414715.1 or II9_RS11370 or II9_RS22900 or II9_RS21870 or WP_001055184.1 or II9_RS18020 or WP_000980191.1 or II9_RS10325. MetaNetX MNXR27604.
- ATP + CoA + Fatty acid (Iso-C17:0) ⇌ AMP + fa11coa, Iso-C17:0 CoA Isoheptadecanoyl-CoA + Diphosphate in the cytosol. fatty-acid--CoA ligase (ISO17) (EC 6.2.1.3), encoded by WP_000282005.1 or II9_RS05350 or II9_RS22900 or WP_000414715.1 or II9_RS11370 or WP_001055184.1 or II9_RS21870 or II9_RS10325 or WP_000980191.1 or II9_RS18020. MetaNetX MNXR27606.
- Acetoacetyl-CoA + H+ + NADH ⇌ (S)-3-hydroxybutanoyl-CoA(4-) + NAD+ in the cytosol. 3-hydroxyacyl-CoA dehydrogenase (acetoacetyl-CoA) (EC 1.1.1.35), encoded by ((II9_RS02805 or WP_000486396.1) and II9_RS02805) or (WP_000486396.1 or II9_RS02805). MetaNetX MNXR2899.
- 3-Oxohexanoyl-CoA + H+ + NADH ⇌ (S)-3-Hydroxyhexanoyl-CoA + NAD+ in the cytosol. 3-hydroxyacyl-CoA dehydrogenase (3-oxohexanoyl-CoA) (EC 1.1.1.35), encoded by ((WP_000486396.1 or II9_RS02805) and II9_RS02805) or (WP_000486396.1 or II9_RS02805). MetaNetX MNXR2901.
- 3-Oxooctanoyl-CoA + H+ + NADH ⇌ (S)-3-Hydroxyoctanoyl-CoA + NAD+ in the cytosol. 3-hydroxyacyl-CoA dehydrogenase (3-oxooctanoyl-CoA) (EC 1.1.1.35), encoded by (II9_RS02805 and (WP_000486396.1 or II9_RS02805)) or (WP_000486396.1 or II9_RS02805). MetaNetX MNXR2902.
- (S)-3-Hydroxyoctanoyl-CoA ⇌ H2O + trans-Oct-2-enoyl-CoA in the cytosol. 3-hydroxyacyl-CoA dehydratase (3-hydroxyoctanoyl-CoA) (EC 4.2.1.17), encoded by WP_000025011.1 or WP_000914178.1 or WP_000454170.1 or WP_000219483.1 or WP_000911290.1 or II9_RS05360. MetaNetX MNXR1867.
- 3-Oxodecanoyl-CoA + H+ + NADH ⇌ (S)-3-Hydroxydecanoyl-CoA + NAD+ in the cytosol. 3-hydroxyacyl-CoA dehydrogenase (3-oxodecanoyl-CoA) (EC 1.1.1.35), encoded by ((WP_000486396.1 or II9_RS02805) and II9_RS02805) or (WP_000486396.1 or II9_RS02805). MetaNetX MNXR2903.
- (S)-3-Hydroxydecanoyl-CoA ⇌ trans-Dec-2-enoyl-CoA + H2O in the cytosol. 3-hydroxyacyl-CoA dehydratase (3-hydroxydecanoyl-CoA) (EC 4.2.1.17), encoded by WP_000914178.1 or WP_000025011.1 or WP_000454170.1 or WP_000219483.1 or II9_RS05360 or WP_000911290.1. MetaNetX MNXR1868.
- 3-Oxododecanoyl-CoA + H+ + NADH ⇌ (S)-3-Hydroxydodecanoyl-CoA + NAD+ in the cytosol. 3-hydroxyacyl-CoA dehydrogenase (3-oxododecanoyl-CoA) (EC 1.1.1.35), encoded by (II9_RS02805 and (II9_RS02805 or WP_000486396.1)) or (II9_RS02805 or WP_000486396.1). MetaNetX MNXR2904.
- (S)-3-Hydroxydodecanoyl-CoA ⇌ trans-Dodec-2-enoyl-CoA + H2O in the cytosol. 3-hydroxyacyl-CoA dehydratase (3-hydroxydodecanoyl-CoA) (EC 4.2.1.17), encoded by WP_000219483.1 or II9_RS05360 or WP_000911290.1 or WP_000914178.1 or WP_000025011.1 or WP_000454170.1. MetaNetX MNXR1869.
- 3-Oxotetradecanoyl-CoA + H+ + NADH ⇌ (S)-3-Hydroxytetradecanoyl-CoA + NAD+ in the cytosol. 3-hydroxyacyl-CoA dehydrogenase (3-oxotetradecanoyl-CoA) (EC 1.1.1.35), encoded by (II9_RS02805 and (II9_RS02805 or WP_000486396.1)) or (II9_RS02805 or WP_000486396.1). MetaNetX MNXR2905.
- (S)-3-Hydroxytetradecanoyl-CoA ⇌ H2O + trans-Tetradec-2-enoyl-CoA in the cytosol. 3-hydroxyacyl-CoA dehydratase (3-hydroxytetradecanoyl-CoA) (EC 4.2.1.17), encoded by II9_RS05360 or WP_000911290.1 or WP_000219483.1 or WP_000454170.1 or WP_000914178.1 or WP_000025011.1. MetaNetX MNXR1870.
- 3-oxopalmitoyl-CoA(4-) + H+ + NADH ⇌ (S)-3-Hydroxyhexadecanoyl-CoA + NAD+ in the cytosol. 3-hydroxyacyl-CoA dehydrogenase (3-oxohexadecanoyl-CoA) (EC 1.1.1.35), encoded by ((II9_RS02805 or WP_000486396.1) and II9_RS02805) or (II9_RS02805 or WP_000486396.1). MetaNetX MNXR2906.
- (S)-3-Hydroxyhexadecanoyl-CoA ⇌ H2O + trans-Hexadec-2-enoyl-CoA in the cytosol. 3-hydroxyacyl-CoA dehydratase (3-hydroxyhexadecanoyl-CoA) (EC 4.2.1.17), encoded by WP_000454170.1 or WP_000914178.1 or WP_000025011.1 or II9_RS05360 or WP_000911290.1 or WP_000219483.1. MetaNetX MNXR1871.
- (3S)-3-Hydroxyadipyl-CoA + NAD+ → H+ + NADH + 3-Oxoadipyl-CoA in the cytosol. 3-hydroxyadipyl-CoA dehydrogenase (NADH) (EC 1.1.1.35), encoded by ((II9_RS02805 or WP_000486396.1) and II9_RS02805) or (WP_000486396.1 or II9_RS02805). MetaNetX MNXR60328.
- Acetyl-ACP + H+ + Malonyl-[acyl-carrier protein] → acyl carrier protein + Acetoacetyl-ACP + CO2 in the cytosol. beta-ketoacyl-ACP synthase (EC 2.3.1.41), encoded by II9_RS21485 and (II9_RS18010 or II9_RS21490). MetaNetX MNXR83172.
- Acetoacetyl-ACP + H+ + NADPH ⇌ (3R)-3-Hydroxyacyl-[acyl-carrier protein] + NADP+ in the cytosol. 3-oxoacyl-[acyl-carrier-protein] reductase (n-C4:0) (EC 1.1.1.100), encoded by II9_RS07950 or II9_RS04805 or II9_RS10690 or II9_RS17840 or II9_RS26735 or II9_RS14905 or II9_RS09150. MetaNetX MNXR74285.
- (3R)-3-Hydroxyacyl-[acyl-carrier protein] → But-2-enoyl-[acyl-carrier protein] + H2O in the cytosol. 3-hydroxyacyl-[acyl-carrier-protein] dehydratase (n-C4:0) (EC 4.2.1.59), no gene assigned. MetaNetX MNXR71008.
- But-2-enoyl-[acyl-carrier protein] + H+ + NADH → Butyryl-ACP (n-C4:0ACP) + NAD+ in the cytosol. enoyl-[acyl-carrier-protein] reductase (NADH) (n-C4:0) (EC 1.3.1.9), encoded by II9_RS21270.
- Butyryl-ACP (n-C4:0ACP) + H+ + Malonyl-[acyl-carrier protein] → 3-Oxohexanoyl-[acyl-carrier protein] + acyl carrier protein + CO2 in the cytosol. 3-oxoacyl-[acyl-carrier-protein] synthase (n-C6:0) (EC 2.3.1.41), encoded by (II9_RS21490 or II9_RS18010) and II9_RS21485. MetaNetX MNXR81385.
- 3-Oxohexanoyl-[acyl-carrier protein] + H+ + NADPH ⇌ (R)-3-Hydroxyhexanoyl-[acyl-carrier protein] + NADP+ in the cytosol. 3-oxoacyl-[acyl-carrier-protein] reductase (n-C6:0) (EC 1.1.1.100), encoded by II9_RS26735 or II9_RS17840 or II9_RS09150 or II9_RS14905 or II9_RS10690 or II9_RS04805 or II9_RS07950. MetaNetX MNXR68190.
- (R)-3-Hydroxyhexanoyl-[acyl-carrier protein] → H2O + trans-Hex-2-enoyl-[acyl-carrier protein] in the cytosol. 3-hydroxyacyl-[acyl-carrier-protein] dehydratase (n-C6:0) (EC 4.2.1.59), no gene assigned. MetaNetX MNXR68177.
- H+ + NADH + trans-Hex-2-enoyl-[acyl-carrier protein] → Hexanoyl-ACP (n-C6:0ACP) + NAD+ in the cytosol. enoyl-[acyl-carrier-protein] reductase (NADH) (n-C6:0) (EC 1.3.1.9), encoded by II9_RS21270. MetaNetX MNXR68780.
- H+ + Hexanoyl-ACP (n-C6:0ACP) + Malonyl-[acyl-carrier protein] → 3-Oxooctanoyl-[acyl-carrier protein] + acyl carrier protein + CO2 in the cytosol. 3-oxoacyl-[acyl-carrier-protein] synthase (n-C8:0) (EC 2.3.1.41), encoded by (II9_RS18010 or II9_RS21490) and II9_RS21485. MetaNetX MNXR81386.
- 3-Oxooctanoyl-[acyl-carrier protein] + H+ + NADPH ⇌ (R)-3-Hydroxyoctanoyl-[acyl-carrier protein] + NADP+ in the cytosol. 3-oxoacyl-[acyl-carrier-protein] reductase (n-C8:0) (EC 1.1.1.100), encoded by II9_RS26735 or II9_RS17840 or II9_RS09150 or II9_RS14905 or II9_RS10690 or II9_RS04805 or II9_RS07950. MetaNetX MNXR68191.
- (R)-3-Hydroxyoctanoyl-[acyl-carrier protein] → H2O + trans-Oct-2-enoyl-[acyl-carrier protein] in the cytosol. 3-hydroxyacyl-[acyl-carrier-protein] dehydratase (n-C8:0) (EC 4.2.1.59), no gene assigned. MetaNetX MNXR68178.
- H+ + NADH + trans-Oct-2-enoyl-[acyl-carrier protein] → NAD+ + Octanoyl-ACP (n-C8:0ACP) in the cytosol. enoyl-[acyl-carrier-protein] reductase (NADH) (n-C8:0) (EC 1.3.1.9), encoded by II9_RS21270. MetaNetX MNXR68782.
- H+ + Malonyl-[acyl-carrier protein] + Octanoyl-ACP (n-C8:0ACP) → 3-Oxodecanoyl-[acyl-carrier protein] + acyl carrier protein + CO2 in the cytosol. 3-oxoacyl-[acyl-carrier-protein] synthase (n-C10:0) (EC 2.3.1.41), encoded by (II9_RS21490 or II9_RS18010) and II9_RS21485. MetaNetX MNXR81380.
- 3-Oxodecanoyl-[acyl-carrier protein] + H+ + NADPH ⇌ (R)-3-Hydroxydecanoyl-[acyl-carrier protein] + NADP+ in the cytosol. 3-oxoacyl-[acyl-carrier-protein] reductase (n-C10:0) (EC 1.1.1.100), encoded by II9_RS10690 or II9_RS07950 or II9_RS04805 or II9_RS26735 or II9_RS17840 or II9_RS09150 or II9_RS14905. MetaNetX MNXR68183.
- (R)-3-Hydroxydecanoyl-[acyl-carrier protein] → H2O + trans-Dec-2-enoyl-[acyl-carrier protein] in the cytosol. 3-hydroxyacyl-[acyl-carrier-protein] dehydratase (n-C10:0) (EC 4.2.1.59), no gene assigned. MetaNetX MNXR68167.
- H+ + NADH + trans-Dec-2-enoyl-[acyl-carrier protein] → Decanoyl-ACP (n-C10:0ACP) + NAD+ in the cytosol. enoyl-[acyl-carrier-protein] reductase (NADH) (n-C10:0) (EC 1.3.1.9), encoded by II9_RS21270. MetaNetX MNXR68768.
- Decanoyl-ACP (n-C10:0ACP) + H+ + Malonyl-[acyl-carrier protein] → 3-Oxododecanoyl-[acyl-carrier protein] + acyl carrier protein + CO2 in the cytosol. 3-oxoacyl-[acyl-carrier-protein] synthase (n-C12:0) (EC 2.3.1.41), encoded by II9_RS21485 and (II9_RS21490 or II9_RS18010). MetaNetX MNXR81381.
- 3-Oxododecanoyl-[acyl-carrier protein] + H+ + NADPH ⇌ (R)-3-Hydroxydodecanoyl-[acyl-carrier protein] + NADP+ in the cytosol. 3-oxoacyl-[acyl-carrier-protein] reductase (n-C12:0) (EC 1.1.1.100), encoded by II9_RS10690 or II9_RS04805 or II9_RS07950 or II9_RS09150 or II9_RS14905 or II9_RS26735 or II9_RS17840. MetaNetX MNXR68184.
- (R)-3-Hydroxydodecanoyl-[acyl-carrier protein] → H2O + trans-Dodec-2-enoyl-[acyl-carrier protein] in the cytosol. 3-hydroxyacyl-[acyl-carrier-protein] dehydratase (n-C12:0) (EC 4.2.1.59), no gene assigned. MetaNetX MNXR68168.
- H+ + NADH + trans-Dodec-2-enoyl-[acyl-carrier protein] → Dodecanoyl-ACP (n-C12:0ACP) + NAD+ in the cytosol. enoyl-[acyl-carrier-protein] reductase (NADH) (n-C12:0) (EC 1.3.1.9), encoded by II9_RS21270. MetaNetX MNXR68770.
- Dodecanoyl-ACP (n-C12:0ACP) + H+ + Malonyl-[acyl-carrier protein] → 3-Oxotetradecanoyl-[acyl-carrier protein] + acyl carrier protein + CO2 in the cytosol. 3-oxoacyl-[acyl-carrier-protein] synthase (n-C14:0) (EC 2.3.1.41), encoded by (II9_RS18010 or II9_RS21490) and II9_RS21485. MetaNetX MNXR81382.
- 3-Oxotetradecanoyl-[acyl-carrier protein] + H+ + NADPH ⇌ (R)-3-Hydroxytetradecanoyl-[acyl-carrier protein] + NADP+ in the cytosol. 3-oxoacyl-[acyl-carrier-protein] reductase (n-C14:0) (EC 1.1.1.100), encoded by II9_RS07950 or II9_RS04805 or II9_RS10690 or II9_RS17840 or II9_RS26735 or II9_RS14905 or II9_RS09150. MetaNetX MNXR68185.
- (R)-3-Hydroxytetradecanoyl-[acyl-carrier protein] → H2O + trans-Tetradec-2-enoyl-[acyl-carrier protein] in the cytosol. 3-hydroxyacyl-[acyl-carrier-protein] dehydratase (n-C14:0) (EC 4.2.1.59), no gene assigned. MetaNetX MNXR68170.
- H+ + NADH + trans-Tetradec-2-enoyl-[acyl-carrier protein] → Myristoyl-ACP (n-C14:0ACP) + NAD+ in the cytosol. enoyl-[acyl-carrier-protein] reductase (NADH) (n-C14:0) (EC 1.3.1.9), encoded by II9_RS21270. MetaNetX MNXR68773.
- H+ + Malonyl-[acyl-carrier protein] + Myristoyl-ACP (n-C14:0ACP) → 3-Oxohexadecanoyl-[acyl-carrier protein] + acyl carrier protein + CO2 in the cytosol. 3-oxoacyl-[acyl-carrier-protein] synthase (n-C16:0) (EC 2.3.1.41), encoded by II9_RS21485 and (II9_RS18010 or II9_RS21490). MetaNetX MNXR81383.
- 3-Oxohexadecanoyl-[acyl-carrier protein] + H+ + NADPH ⇌ R-3-hydroxypalmitoyl-[acyl-carrier protein] + NADP+ in the cytosol. 3-oxoacyl-[acyl-carrier-protein] reductase (n-C16:0) (EC 1.1.1.100), encoded by II9_RS07950 or II9_RS04805 or II9_RS10690 or II9_RS17840 or II9_RS26735 or II9_RS14905 or II9_RS09150. MetaNetX MNXR68186.
- R-3-hydroxypalmitoyl-[acyl-carrier protein] → H2O + trans-Hexadec-2-enoyl-[acyl-carrier protein] in the cytosol. 3-hydroxyacyl-[acyl-carrier-protein] dehydratase (n-C16:0) (EC 4.2.1.59), no gene assigned. MetaNetX MNXR68172.
- H+ + NADH + trans-Hexadec-2-enoyl-[acyl-carrier protein] → NAD+ + Palmitoyl-ACP (n-C16:0ACP) in the cytosol. enoyl-[acyl-carrier-protein] reductase (NADH) (n-C16:0) (EC 1.3.1.9), encoded by II9_RS21270. MetaNetX MNXR74372.
- H+ + Malonyl-[acyl-carrier protein] + Palmitoyl-ACP (n-C16:0ACP) → 3-Oxooctadecanoyl-[acyl-carrier protein] + acyl carrier protein + CO2 in the cytosol. 3-oxoacyl-[acyl-carrier-protein] synthase (n-C18:0) (EC 2.3.1.41), encoded by II9_RS21485 and (II9_RS21490 or II9_RS18010). MetaNetX MNXR79893.
- 3-Oxooctadecanoyl-[acyl-carrier protein] + H+ + NADPH ⇌ (R)-3-Hydroxyoctadecanoyl-[acyl-carrier protein] + NADP+ in the cytosol. 3-oxoacyl-[acyl-carrier-protein] reductase (n-C18:0) (EC 1.1.1.100), encoded by II9_RS14905 or II9_RS09150 or II9_RS17840 or II9_RS26735 or II9_RS04805 or II9_RS07950 or II9_RS10690. MetaNetX MNXR27735.
- (R)-3-Hydroxyoctadecanoyl-[acyl-carrier protein] → H2O + trans-octadec-2-enoyl-[acyl-carrier protein] in the cytosol. 3-hydroxyacyl-[acyl-carrier-protein] dehydratase (n-C18:0) (EC 4.2.1.59), no gene assigned. MetaNetX MNXR27736.
- H+ + NADH + trans-octadec-2-enoyl-[acyl-carrier protein] → NAD+ + Octadecanoyl-ACP (n-C18:0ACP) in the cytosol. enoyl-[acyl-carrier-protein] reductase (NADH) (n-C18:0) (EC 1.3.1.9), encoded by II9_RS21270. MetaNetX MNXR27738.
- arachidyl coenzyme A + H2O ⇌ arachidate + CoA + H+ in the cytosol. Palmitoyl Coenzyme A Hydrolase, encoded by WP_000495810.1. MetaNetX MNXR103462.
- docosanoylcoa + H2O ⇌ CoA + Behenic acid + H+ in the cytosol. Palmitoyl Coenzyme A Hydrolase, encoded by II9_RS28475 or WP_000053341.1. MetaNetX MNXR103463.
- H2O + tetracosanoyl-CoA (n-C24:0CoA) ⇌ CoA + H+ + lignocerate in the cytosol. Palmitoyl Coenzyme A Hydrolase (EC 3.1.2.2), encoded by WP_000053341.1 or II9_RS28475.
- H2O + nervonyl coenzyme A ⇌ CoA + H+ + nervonate in the cytosol. RE3237, encoded by WP_000053341.1 or II9_RS28475. MetaNetX MNXR103843.
- 11-cis-eicosenoyl-CoA + H2O ⇌ Eicosenoic acid + CoA + H+ in the cytosol. RE3238, encoded by II9_RS28475 or WP_000053341.1. MetaNetX MNXR103844.
- cis-13-docosenoyl-CoA + H2O ⇌ CoA + docosenoic acid (C22:1) + H+ in the cytosol. RE3239, encoded by WP_000053341.1 or II9_RS28475. MetaNetX MNXR103845.